One subsystem of AGORA2 Escherichia coli P0304777 10, a genome-scale metabolic model of Escherichia coli P0304777 10, version 2.01: 1145 reactions (part 3 of 6).

reaction | equation | compartment | EC | gene rule | PMID
cytosine diffusion extracellular to periplasm | cytosine [extracellular space] <-> cytosine [periplasm] | several | - | - | -
cytosine transport in via proton symport, periplasmatic | cytosine [periplasm] + H+ [periplasm] -> cytosine [cytosol] + H+ [cytosol] | several | - | - | -
crotonobetaine diffusion extracellular to periplasm | crotonobetaine [extracellular space] <-> crotonobetaine [periplasm] | several | - | - | -
Crotonobetaine transport, periplasmatic | crotonobetaine [cytosol] -> crotonobetaine [periplasm] | several | - | - | -
Cu2+ diffusion extracellular to periplasm | Cu2+ [extracellular space] <-> Cu2+ [periplasm] | several | - | - | -
Copper transport via ABC system, periplasmatic | ATP [cytosol] + Cu2+ [periplasm] + H2O [cytosol] -> ADP [cytosol] + Cu2+ [cytosol] + H+ [cytosol] + phosphate [cytosol] | several | - | - | -
Copper export via ATPase, periplasmatic | ATP [cytosol] + Cu2+ [cytosol] + H2O [cytosol] -> ADP [cytosol] + Cu2+ [periplasm] + H+ [cytosol] + phosphate [cytosol] | several | - | - | -
cerivastatin-M1-glucuronide diffusion extracellular to periplasm | cerivastatin-M1-glucuronide [extracellular space] <-> cerivastatin-M1-glucuronide [periplasm] | several | - | - | -
Glucuronate transport in via proton symport cerivastatin-M1-glucuronide, periplasmatic | cerivastatin-M1-glucuronide [periplasm] + H+ [periplasm] -> cerivastatin-M1-glucuronide [cytosol] + H+ [cytosol] | several | - | - | -
cerivastatin-M23-glucuronide diffusion extracellular to periplasm | cerivastatin-M23-glucuronide [extracellular space] <-> cerivastatin-M23-glucuronide [periplasm] | several | - | - | -
Glucuronate transport in via proton symport cerivastatin-M23-glucuronide, periplasmatic | cerivastatin-M23-glucuronide [periplasm] + H+ [periplasm] -> cerivastatin-M23-glucuronide [cytosol] + H+ [cytosol] | several | - | - | -
Cyanate diffusion extracellular to periplasm | Cyanate [extracellular space] <-> Cyanate [periplasm] | several | - | - | -
Cyanate transport via proton symport, periplasmatic | Cyanate [periplasm] + H+ [periplasm] -> Cyanate [cytosol] + H+ [cytosol] | several | - | - | -
Cytidine diffusion extracellular to periplasm | Cytidine [extracellular space] <-> Cytidine [periplasm] | several | - | - | -
cytidine transport in via proton symport, periplasmatic | Cytidine [periplasm] + H+ [periplasm] -> Cytidine [cytosol] + H+ [cytosol] | several | - | - | -
Cytidine Transport in via Sodium Symport, periplasmatic | Cytidine [periplasm] + Sodium [periplasm] -> Cytidine [cytosol] + Sodium [cytosol] | several | - | - | -
Clonazepam diffusion extracellular to periplasm | Clonazepam [extracellular space] <-> Clonazepam [periplasm] | several | - | - | -
Deaminated Amiodarone Glucuronide (M14) diffusion extracellular to periplasm | Deaminated Amiodarone Glucuronide (M14) [extracellular space] <-> Deaminated Amiodarone Glucuronide (M14) [periplasm] | several | - | - | -
Glucuronate transport in via proton symport Deaminated Amiodarone Glucuronide (M14), periplasmatic | Deaminated Amiodarone Glucuronide (M14) [periplasm] + H+ [periplasm] -> Deaminated Amiodarone Glucuronide (M14) [cytosol] + H+ [cytosol] | several | - | - | -
beta-glucuronidase reaction product export Deaminated Amiodarone (M5), periplasmatic | Deaminated Amiodarone (M5) [cytosol] -> Deaminated Amiodarone (M5) [periplasm] | several | - | - | -
Deaminated Amiodarone (M5) diffusion extracellular to periplasm | Deaminated Amiodarone (M5) [extracellular space] <-> Deaminated Amiodarone (M5) [periplasm] | several | - | - | -
2-deoxyadenosine diffusion extracellular to periplasm | 2-deoxyadenosine [extracellular space] <-> 2-deoxyadenosine [periplasm] | several | - | - | -
deoxyadenosine transport in via proton symport reversible, periplasmatic | 2-deoxyadenosine [periplasm] + H+ [periplasm] <-> 2-deoxyadenosine [cytosol] + H+ [cytosol] | several | - | - | -
Diclofenac Acyl Glucuronide diffusion extracellular to periplasm | Diclofenac Acyl Glucuronide [extracellular space] <-> Diclofenac Acyl Glucuronide [periplasm] | several | - | - | -
Glucuronate transport in via proton symport Diclofenac Acyl Glucuronide, periplasmatic | Diclofenac Acyl Glucuronide [periplasm] + H+ [periplasm] -> Diclofenac Acyl Glucuronide [cytosol] + H+ [cytosol] | several | - | - | -
beta-glucuronidase reaction product export Diclofenac, periplasmatic | Diclofenac [cytosol] -> Diclofenac [periplasm] | several | - | - | -
Diclofenac diffusion extracellular to periplasm | Diclofenac [extracellular space] <-> Diclofenac [periplasm] | several | - | - | -
Deoxycytidine diffusion extracellular to periplasm | Deoxycytidine [extracellular space] <-> Deoxycytidine [periplasm] | several | - | - | -
deoxycytidine transport in via proton symport reversible, periplasmatic | Deoxycytidine [periplasm] + H+ [periplasm] <-> Deoxycytidine [cytosol] + H+ [cytosol] | several | - | - | -
Di-N-Desethylamiodarone Glucuronide Conjugate (DDEA_Glc)  diffusion extracellular to periplasm | Di-N-Desethylamiodarone Glucuronide Conjugate (DDEA_Glc) [extracellular space] <-> Di-N-Desethylamiodarone Glucuronide Conjugate (DDEA_Glc) [periplasm] | several | - | - | -
Glucuronate transport in via proton symport Di-N-Desethylamiodarone Glucuronide Conjugate (DDEA_Glc), periplasmatic | Di-N-Desethylamiodarone Glucuronide Conjugate (DDEA_Glc) [periplasm] + H+ [periplasm] -> Di-N-Desethylamiodarone Glucuronide Conjugate (DDEA_Glc) [cytosol] + H+ [cytosol] | several | - | - | -
beta-glucuronidase reaction product export Di-N-Desethylamiodarone (DDEA), periplasmatic | Di-N-Desethylamiodarone (DDEA) [cytosol] -> Di-N-Desethylamiodarone (DDEA) [periplasm] | several | - | - | -
Di-N-Desethylamiodarone (DDEA)  diffusion extracellular to periplasm | Di-N-Desethylamiodarone (DDEA) [extracellular space] <-> Di-N-Desethylamiodarone (DDEA) [periplasm] | several | - | - | -
Desmethylastemozole Glucuronide diffusion extracellular to periplasm | Desmethylastemozole Glucuronide [extracellular space] <-> Desmethylastemozole Glucuronide [periplasm] | several | - | - | -
Glucuronate transport in via proton symport Desmethylastemozole Glucuronide, periplasmatic | Desmethylastemozole Glucuronide [periplasm] + H+ [periplasm] -> Desmethylastemozole Glucuronide [cytosol] + H+ [cytosol] | several | - | - | -
beta-glucuronidase reaction product export Desmethylastemizole, periplasmatic | Desmethylastemizole [cytosol] -> Desmethylastemizole [periplasm] | several | - | - | -
Desmethylastemizole diffusion extracellular to periplasm | Desmethylastemizole [extracellular space] <-> Desmethylastemizole [periplasm] | several | - | - | -
Gemcitabine diffusion extracellular to periplasm | Gemcitabine [extracellular space] <-> Gemcitabine [periplasm] | several | - | - | -
Cytidine Deaminase (Gemcitabine), periplasmatic | Gemcitabine + H2O + H+ -> 2,2-Difluorodeoxyuridine + Ammonium | periplasm | - | - | -
2,2-Difluorodeoxyuridine diffusion extracellular to periplasm | 2,2-Difluorodeoxyuridine [extracellular space] <-> 2,2-Difluorodeoxyuridine [periplasm] | several | - | - | -
Deoxyguanosine diffusion extracellular to periplasm | Deoxyguanosine [extracellular space] <-> Deoxyguanosine [periplasm] | several | - | - | -
deoxyguanosine transport in via proton symport, periplasmatic | Deoxyguanosine [periplasm] + H+ [periplasm] -> Deoxyguanosine [cytosol] + H+ [cytosol] | several | - | - | -
5,6-Dihydro-5-fluorouracil diffusion extracellular to periplasm | 5,6-Dihydro-5-fluorouracil [extracellular space] <-> 5,6-Dihydro-5-fluorouracil [periplasm] | several | - | - | -
5,6-Dihydro 5-Fluoro Uracil Transport via Faciliated Diffusion, periplasmatic | 5,6-Dihydro-5-fluorouracil [periplasm] <-> 5,6-Dihydro-5-fluorouracil [cytosol] | several | - | - | -
2,3-dihydroxicinnamic acid diffusion extracellular to periplasm | 2,3-dihydroxicinnamic acid [extracellular space] <-> 2,3-dihydroxicinnamic acid [periplasm] | several | - | - | -
2,3-dihydroxicinnamic acid transport in via proton symport reversible, periplasmatic | 2,3-dihydroxicinnamic acid [periplasm] + H+ [periplasm] <-> 2,3-dihydroxicinnamic acid [cytosol] + H+ [cytosol] | several | - | - | -
3-(2,3-Dihydroxyphenyl)propanoate diffusion extracellular to periplasm | 3-(2,3-Dihydroxyphenyl)propanoate [extracellular space] <-> 3-(2,3-Dihydroxyphenyl)propanoate [periplasm] | several | - | - | -
3-(2,3-Dihydroxyphenyl)propanoate transport in via proton symport reversible, periplasmatic | 3-(2,3-Dihydroxyphenyl)propanoate [periplasm] + H+ [periplasm] <-> 3-(2,3-Dihydroxyphenyl)propanoate [cytosol] + H+ [cytosol] | several | - | - | -
Digoxin 16-Glucuronide diffusion extracellular to periplasm | Digoxin 16-Glucuronide [extracellular space] <-> Digoxin 16-Glucuronide [periplasm] | several | - | - | -
Glucuronate transport in via proton symport Digoxin 16-Glucuronide, periplasmatic | Digoxin 16-Glucuronide [periplasm] + H+ [periplasm] -> Digoxin 16-Glucuronide [cytosol] + H+ [cytosol] | several | - | - | -
beta-glucuronidase reaction product export Digoxin, periplasmatic | Digoxin [cytosol] -> Digoxin [periplasm] | several | - | - | -
Digoxin diffusion extracellular to periplasm | Digoxin [extracellular space] <-> Digoxin [periplasm] | several | - | - | -
Deoxyinosine diffusion extracellular to periplasm | Deoxyinosine [extracellular space] <-> Deoxyinosine [periplasm] | several | - | - | -
deoxyinosine transport in via proton symport, periplasmatic | Deoxyinosine [periplasm] + H+ [periplasm] -> Deoxyinosine [cytosol] + H+ [cytosol] | several | - | - | -
Deleobuvir Glucuronide diffusion extracellular to periplasm | Deleobuvir Glucuronide [extracellular space] <-> Deleobuvir Glucuronide [periplasm] | several | - | - | -
Glucuronate transport in via proton symport Deleobuvir Glucuronide, periplasmatic | Deleobuvir Glucuronide [periplasm] + H+ [periplasm] -> Deleobuvir Glucuronide [cytosol] + H+ [cytosol] | several | - | - | -
beta-glucuronidase reaction product export Deleobuvir, periplasmatic | Deleobuvir [cytosol] -> Deleobuvir [periplasm] | several | - | - | -
Deleobuvir diffusion extracellular to periplasm | Deleobuvir [extracellular space] <-> Deleobuvir [periplasm] | several | - | - | -
Dimethylamine diffusion extracellular to periplasm | Dimethylamine [extracellular space] <-> Dimethylamine [periplasm] | several | - | - | -
Dimethylamine transport via proton symport, reversible, periplasmatic | Dimethylamine [periplasm] + H+ [periplasm] <-> Dimethylamine [cytosol] + H+ [cytosol] | several | - | - | -
Dimethyl sulfoxide diffusion extracellular to periplasm | Dimethyl sulfoxide [extracellular space] <-> Dimethyl sulfoxide [periplasm] | several | - | - | -
Dimethyl sulfide diffusion extracellular to periplasm | Dimethyl sulfide [extracellular space] <-> Dimethyl sulfide [periplasm] | several | - | - | -
beta-glucuronidase reaction product export 5-O-Desmethyl Donepezil, periplasmatic | 5-O-Desmethyl Donepezil [cytosol] -> 5-O-Desmethyl Donepezil [periplasm] | several | - | - | -
5-O-Desmethyl Donepezil diffusion extracellular to periplasm | 5-O-Desmethyl Donepezil [extracellular space] <-> 5-O-Desmethyl Donepezil [periplasm] | several | - | - | -
beta-glucuronidase reaction product export 6-O-Desmethyldonepezil, periplasmatic | 6-O-Desmethyldonepezil [cytosol] -> 6-O-Desmethyldonepezil [periplasm] | several | - | - | -
6-O-Desmethyldonepezil diffusion extracellular to periplasm | 6-O-Desmethyldonepezil [extracellular space] <-> 6-O-Desmethyldonepezil [periplasm] | several | - | - | -
Donepezil Metabolite M11 diffusion extracellular to periplasm | Donepezil Metabolite M11 [extracellular space] <-> Donepezil Metabolite M11 [periplasm] | several | - | - | -
Glucuronate transport in via proton symport Donepezil Metabolite M11, periplasmatic | Donepezil Metabolite M11 [periplasm] + H+ [periplasm] -> Donepezil Metabolite M11 [cytosol] + H+ [cytosol] | several | - | - | -
Donepezil Metabolite M12 diffusion extracellular to periplasm | Donepezil Metabolite M12 [extracellular space] <-> Donepezil Metabolite M12 [periplasm] | several | - | - | -
Glucuronate transport in via proton symport Donepezil Metabolite M12, periplasmatic | Donepezil Metabolite M12 [periplasm] + H+ [periplasm] -> Donepezil Metabolite M12 [cytosol] + H+ [cytosol] | several | - | - | -
Donepezil Metabolite M13 diffusion extracellular to periplasm | Donepezil Metabolite M13 [extracellular space] <-> Donepezil Metabolite M13 [periplasm] | several | - | - | -
Glucuronate transport in via proton symport Donepezil Metabolite M13, periplasmatic | Donepezil Metabolite M13 [periplasm] + H+ [periplasm] -> Donepezil Metabolite M13 [cytosol] + H+ [cytosol] | several | - | - | -
Donepezil Metabolite M14 diffusion extracellular to periplasm | Donepezil Metabolite M14 [extracellular space] <-> Donepezil Metabolite M14 [periplasm] | several | - | - | -
Glucuronate transport in via proton symport Donepezil Metabolite M14, periplasmatic | Donepezil Metabolite M14 [periplasm] + H+ [periplasm] -> Donepezil Metabolite M14 [cytosol] + H+ [cytosol] | several | - | - | -
beta-glucuronidase reaction product export Donepezil Metabolite M9, periplasmatic | Donepezil Metabolite M9 [cytosol] -> Donepezil Metabolite M9 [periplasm] | several | - | - | -
Donepezil Metabolite M9 diffusion extracellular to periplasm | Donepezil Metabolite M9 [extracellular space] <-> Donepezil Metabolite M9 [periplasm] | several | - | - | -
Etravarine Dihydroxylated Glucuronide diffusion extracellular to periplasm | Etravarine Dihydroxylated Glucuronide [extracellular space] <-> Etravarine Dihydroxylated Glucuronide [periplasm] | several | - | - | -
Glucuronate transport in via proton symport Etravarine Dihydroxylated Glucuronide, periplasmatic | Etravarine Dihydroxylated Glucuronide [periplasm] + H+ [periplasm] -> Etravarine Dihydroxylated Glucuronide [cytosol] + H+ [cytosol] | several | - | - | -
beta-glucuronidase reaction product export Etravarine Dihydroxylated (M4  M5  M6), periplasmatic | Etravarine Dihydroxylated (M4, M5, M6) [cytosol] -> Etravarine Dihydroxylated (M4, M5, M6) [periplasm] | several | - | - | -
Etravarine Dihydroxylated (M4, M5, M6) diffusion extracellular to periplasm | Etravarine Dihydroxylated (M4, M5, M6) [extracellular space] <-> Etravarine Dihydroxylated (M4, M5, M6) [periplasm] | several | - | - | -
Dihydroxyvoriconazole Glucuronide diffusion extracellular to periplasm | Dihydroxyvoriconazole Glucuronide [extracellular space] <-> Dihydroxyvoriconazole Glucuronide [periplasm] | several | - | - | -
Glucuronate transport in via proton symport Dihydroxyvoriconazole Glucuronide, periplasmatic | Dihydroxyvoriconazole Glucuronide [periplasm] + H+ [periplasm] -> Dihydroxyvoriconazole Glucuronide [cytosol] + H+ [cytosol] | several | - | - | -
beta-glucuronidase reaction product export Dihydroxyvoriconazole, periplasmatic | Dihydroxyvoriconazole [cytosol] -> Dihydroxyvoriconazole [periplasm] | several | - | - | -
Dihydroxyvoriconazole diffusion extracellular to periplasm | Dihydroxyvoriconazole [extracellular space] <-> Dihydroxyvoriconazole [periplasm] | several | - | - | -
2-deoxy-D-ribose diffusion extracellular to periplasm | 2-deoxy-D-ribose [extracellular space] <-> 2-deoxy-D-ribose [periplasm] | several | - | - | -
Deoxyribose transport via ABC system, periplasmatic | ATP [cytosol] + 2-deoxy-D-ribose [periplasm] + H2O [cytosol] -> ADP [cytosol] + 2-deoxy-D-ribose [cytosol] + H+ [cytosol] + phosphate [cytosol] | several | - | - | -
Deoxyuridine diffusion extracellular to periplasm | Deoxyuridine [extracellular space] <-> Deoxyuridine [periplasm] | several | - | - | -
deoxyuridine transport in via proton symport, periplasmatic | Deoxyuridine [periplasm] + H+ [periplasm] -> Deoxyuridine [cytosol] + H+ [cytosol] | several | - | - | -
Dextrorphan O-Glucuronide diffusion extracellular to periplasm | Dextrorphan O-Glucuronide [extracellular space] <-> Dextrorphan O-Glucuronide [periplasm] | several | - | - | -
Glucuronate transport in via proton symport Dextrorphan O-Glucuronide, periplasmatic | Dextrorphan O-Glucuronide [periplasm] + H+ [periplasm] -> Dextrorphan O-Glucuronide [cytosol] + H+ [cytosol] | several | - | - | -
beta-glucuronidase reaction product export Dextrorphan, periplasmatic | Dextrorphan [cytosol] -> Dextrorphan [periplasm] | several | - | - | -
Dextrorphan diffusion extracellular to periplasm | Dextrorphan [extracellular space] <-> Dextrorphan [periplasm] | several | - | - | -
Efavirenz Glucuronide diffusion extracellular to periplasm | Efavirenz Glucuronide [extracellular space] <-> Efavirenz Glucuronide [periplasm] | several | - | - | -
Glucuronate transport in via proton symport Efavirenz Glucuronide, periplasmatic | Efavirenz Glucuronide [periplasm] + H+ [periplasm] -> Efavirenz Glucuronide [cytosol] + H+ [cytosol] | several | - | - | -
beta-glucuronidase reaction product export Efavirenz, periplasmatic | Efavirenz [cytosol] -> Efavirenz [periplasm] | several | - | - | -
Efavirenz diffusion extracellular to periplasm | Efavirenz [extracellular space] <-> Efavirenz [periplasm] | several | - | - | -
Eltrombopag Glucuronide (M2) diffusion extracellular to periplasm | Eltrombopag Glucuronide (M2) [extracellular space] <-> Eltrombopag Glucuronide (M2) [periplasm] | several | - | - | -
Glucuronate transport in via proton symport Eltrombopag Glucuronide (M2), periplasmatic | Eltrombopag Glucuronide (M2) [periplasm] + H+ [periplasm] -> Eltrombopag Glucuronide (M2) [cytosol] + H+ [cytosol] | several | - | - | -
Eltrombopag M3 (Glucuronide Conjugate) diffusion extracellular to periplasm | Eltrombopag M3 (Glucuronide Conjugate) [extracellular space] <-> Eltrombopag M3 (Glucuronide Conjugate) [periplasm] | several | - | - | -
Glucuronate transport in via proton symport Eltrombopag M3 (Glucuronide Conjugate), periplasmatic | Eltrombopag M3 (Glucuronide Conjugate) [periplasm] + H+ [periplasm] -> Eltrombopag M3 (Glucuronide Conjugate) [cytosol] + H+ [cytosol] | several | - | - | -
Eltrombopag M4 (Glucuronide Conjugate) diffusion extracellular to periplasm | Eltrombopag M4 (Glucuronide Conjugate) [extracellular space] <-> Eltrombopag M4 (Glucuronide Conjugate) [periplasm] | several | - | - | -
Glucuronate transport in via proton symport Eltrombopag M4 (Glucuronide Conjugate), periplasmatic | Eltrombopag M4 (Glucuronide Conjugate) [periplasm] + H+ [periplasm] -> Eltrombopag M4 (Glucuronide Conjugate) [cytosol] + H+ [cytosol] | several | - | - | -
beta-glucuronidase reaction product export Eltrombopag, periplasmatic | Eltrombopag [cytosol] -> Eltrombopag [periplasm] | several | - | - | -
Eltrombopag diffusion extracellular to periplasm | Eltrombopag [extracellular space] <-> Eltrombopag [periplasm] | several | - | - | -
17beta-estradiol 3-glucosiduronic acid diffusion extracellular to periplasm | 17beta-estradiol 3-glucosiduronic acid [extracellular space] <-> 17beta-estradiol 3-glucosiduronic acid [periplasm] | several | - | - | -
Glucuronate transport in via proton symport estradiol-17-glucuronide, periplasmatic | 17beta-estradiol 3-glucosiduronic acid [periplasm] + H+ [periplasm] -> 17beta-estradiol 3-glucosiduronic acid [cytosol] + H+ [cytosol] | several | - | - | -
beta-glucuronidase reaction product export estradiol, periplasmatic | Estradiol c [cytosol] -> Estradiol c [periplasm] | several | - | - | -
estradiol diffusion extracellular to periplasm | Estradiol c [extracellular space] <-> Estradiol c [periplasm] | several | - | - | -
16-Glucuronide-estriol diffusion extracellular to periplasm | 16-Glucuronide-estriol [extracellular space] <-> 16-Glucuronide-estriol [periplasm] | several | - | - | -
Glucuronate transport in via proton symport estriol-16-glucuronide, periplasmatic | 16-Glucuronide-estriol [periplasm] + H+ [periplasm] -> 16-Glucuronide-estriol [cytosol] + H+ [cytosol] | several | - | - | -
beta-glucuronidase reaction product export estriol, periplasmatic | Estriol c [cytosol] -> Estriol c [periplasm] | several | - | - | -
estriol diffusion extracellular to periplasm | Estriol c [extracellular space] <-> Estriol c [periplasm] | several | - | - | -
estrone 3-glucosiduronic acid diffusion extracellular to periplasm | estrone 3-glucosiduronic acid [extracellular space] <-> estrone 3-glucosiduronic acid [periplasm] | several | - | - | -
Glucuronate transport in via proton symport Estrone-3-glucuronide, periplasmatic | estrone 3-glucosiduronic acid [periplasm] + H+ [periplasm] -> estrone 3-glucosiduronic acid [cytosol] + H+ [cytosol] | several | - | - | -
estrone diffusion extracellular to periplasm | Estrone cytosol [extracellular space] <-> Estrone cytosol [periplasm] | several | - | - | -
beta-glucuronidase reaction product export estrone, periplasmatic | Estrone cytosol [cytosol] -> Estrone cytosol [periplasm] | several | - | - | -
etha[c] diffusion extracellular to periplasm | Ethanolamine [extracellular space] <-> Ethanolamine [periplasm] | several | - | - | -
Ethanolamine transport in via proton symport, periplasmatic | Ethanolamine [periplasm] + H+ [periplasm] -> Ethanolamine [cytosol] + H+ [cytosol] | several | - | - | -
ethanesulfonate diffusion extracellular to periplasm | ethanesulfonate [extracellular space] <-> ethanesulfonate [periplasm] | several | - | - | -
ethanesulfonate transport via ABC system, periplasmatic | ATP [cytosol] + ethanesulfonate [periplasm] + H2O [cytosol] -> ADP [cytosol] + ethanesulfonate [cytosol] + H+ [cytosol] + phosphate [cytosol] | several | - | - | -
ethanol diffusion extracellular to periplasm | Ethanol [extracellular space] <-> Ethanol [periplasm] | several | - | - | -
ethanol reversible transport via proton symport, periplasmatic | Ethanol [periplasm] + H+ [periplasm] <-> Ethanol [cytosol] + H+ [cytosol] | several | - | - | -
Ezetimibe Glucuronide diffusion extracellular to periplasm | Ezetimibe Glucuronide [extracellular space] <-> Ezetimibe Glucuronide [periplasm] | several | - | - | -
Glucuronate transport in via proton symport Ezetimibe Glucuronide, periplasmatic | Ezetimibe Glucuronide [periplasm] + H+ [periplasm] -> Ezetimibe Glucuronide [cytosol] + H+ [cytosol] | several | - | - | -
beta-glucuronidase reaction product export Ezetimibe, periplasmatic | Ezetimibe [cytosol] -> Ezetimibe [periplasm] | several | - | - | -
Ezetimibe diffusion extracellular to periplasm | Ezetimibe [extracellular space] <-> Ezetimibe [periplasm] | several | - | - | -
formaldehyde diffusion extracellular to periplasm | formaldehyde [extracellular space] <-> formaldehyde [periplasm] | several | - | - | -
Free Diffusion, periplasmatic | formaldehyde [periplasm] <-> formaldehyde [cytosol] | several | - | - | -
5-Fluorocytosine diffusion extracellular to periplasm | 5-Fluorocytosine [extracellular space] <-> 5-Fluorocytosine [periplasm] | several | - | - | -
5-fluorocytosine transport via Faciliated Diffusion, periplasmatic | 5-Fluorocytosine [periplasm] <-> 5-Fluorocytosine [cytosol] | several | - | - | -
Fe2+ diffusion extracellular to periplasm | Fe2+ [extracellular space] <-> Fe2+ [periplasm] | several | - | - | -
iron (II) transport via ABC system, periplasmatic | ATP [cytosol] + Fe2+ [periplasm] + H2O [cytosol] -> ADP [cytosol] + Fe2+ [cytosol] + H+ [cytosol] + phosphate [cytosol] | several | - | - | -
Fe3+ diffusion extracellular to periplasm | Fe3+ [extracellular space] <-> Fe3+ [periplasm] | several | - | - | -
iron (III) transport via ABC system, periplasmatic | ATP [cytosol] + Fe3+ [periplasm] + H2O [cytosol] -> ADP [cytosol] + Fe3+ [cytosol] + H+ [cytosol] + phosphate [cytosol] | several | 3.6.3.30 | - | -
iron III transport, periplasmatic | Fe3+ [periplasm] -> Fe3+ [cytosol] | several | - | - | -
Ferrichrome diffusion extracellular to periplasm | Ferrichrome [extracellular space] <-> Ferrichrome [periplasm] | several | - | - | -
Ferrichrome transport via ABC module, periplasmatic | ATP [cytosol] + Ferrichrome [periplasm] + H2O [cytosol] -> ADP [cytosol] + Ferrichrome [cytosol] + H+ [cytosol] + phosphate [cytosol] | several | 3.6.3.34 | - | -
Folate secretion, periplasmatic | Folate [cytosol] -> Folate [periplasm] | several | - | - | -
Folate diffusion extracellular to periplasm | Folate [extracellular space] <-> Folate [periplasm] | several | - | - | -
Formate diffusion extracellular to periplasm | Formate [extracellular space] <-> Formate [periplasm] | several | - | - | -
formate transport in via proton symport, periplasmatic | Formate [periplasm] + H+ [periplasm] <-> Formate [cytosol] + H+ [cytosol] | several | - | - | -
D-Fructuronate diffusion extracellular to periplasm | D-Fructuronate [extracellular space] <-> D-Fructuronate [periplasm] | several | - | - | -
D-fructuronate transport via proton symport, reversible, periplasmatic | D-Fructuronate [periplasm] + H+ [periplasm] <-> D-Fructuronate [cytosol] + H+ [cytosol] | several | - | - | -
D-Fructose diffusion extracellular to periplasm | D-Fructose [extracellular space] <-> D-Fructose [periplasm] | several | - | - | -
D-fructose transport via PEP:Pyr PTS, periplasmatic | D-Fructose [periplasm] + Phosphoenolpyruvate [cytosol] -> D-Fructose 1-phosphate [cytosol] + Pyruvate [cytosol] | several | - | - | -
L-Fucose 1-phosphate diffusion extracellular to periplasm | L-Fucose 1-phosphate [extracellular space] <-> L-Fucose 1-phosphate [periplasm] | several | - | - | -
Fucose 1-phosphate transport via phosphate antiport, periplasmatic | L-Fucose 1-phosphate [periplasm] + 2 phosphate [cytosol] <-> L-Fucose 1-phosphate [cytosol] + 2 phosphate [periplasm] | several | - | - | -
Fumarate diffusion extracellular to periplasm | Fumarate [extracellular space] <-> Fumarate [periplasm] | several | - | - | -
Fumarate transport via proton symport (2 H), periplasmatic | Fumarate [periplasm] + 2 H+ [periplasm] -> Fumarate [cytosol] + 2 H+ [cytosol] | several | - | - | -
Fumarate transport via diffusion, periplasmatic | Fumarate [cytosol] <-> Fumarate [periplasm] | several | - | - | -
fumarate irreversible transport via symport, periplasmatic | Fumarate [periplasm] + H+ [periplasm] -> Fumarate [cytosol] + H+ [cytosol] | several | - | - | -
fluvstatin-glucuronide diffusion extracellular to periplasm | fluvstatin-glucuronide [extracellular space] <-> fluvstatin-glucuronide [periplasm] | several | - | - | -
Glucuronate transport in via proton symport fluvstatin-glucuronide, periplasmatic | fluvstatin-glucuronide [periplasm] + H+ [periplasm] -> fluvstatin-glucuronide [cytosol] + H+ [cytosol] | several | - | - | -
des-isopropyl-dihydro-fluvastatin-tetranor-glucuronide diffusion extracellular to periplasm | des-isopropyl-dihydro-fluvastatin-tetranor-glucuronide [extracellular space] <-> des-isopropyl-dihydro-fluvastatin-tetranor-glucuronide [periplasm] | several | - | - | -
Glucuronate transport in via proton symport des-isopropyl-dihydro-fluvastatin-tetranor-glucuronide, periplasmatic | des-isopropyl-dihydro-fluvastatin-tetranor-glucuronide [periplasm] + H+ [periplasm] -> des-isopropyl-dihydro-fluvastatin-tetranor-glucuronide [cytosol] + H+ [cytosol] | several | - | - | -
beta-glucuronidase reaction product export des-isopropyl-dihydro-fluvastatin-tetranor, periplasmatic | des-isopropyl-dihydro-fluvastatin-tetranor [cytosol] -> des-isopropyl-dihydro-fluvastatin-tetranor [periplasm] | several | - | - | -
des-isopropyl-dihydro-fluvastatin-tetranor diffusion extracellular to periplasm | des-isopropyl-dihydro-fluvastatin-tetranor [extracellular space] <-> des-isopropyl-dihydro-fluvastatin-tetranor [periplasm] | several | - | - | -
beta-glucuronidase reaction product export fluvastatin, periplasmatic | fluvastatin [cytosol] -> fluvastatin [periplasm] | several | - | - | -
fluvastatin diffusion extracellular to periplasm | fluvastatin [extracellular space] <-> fluvastatin [periplasm] | several | - | - | -
D-Glucose 6-phosphate diffusion extracellular to periplasm | D-Glucose 6-phosphate [extracellular space] <-> D-Glucose 6-phosphate [periplasm] | several | - | - | -
Glucose-6-phosphate transport via phosphate antiport, periplasmatic | D-Glucose 6-phosphate [periplasm] + 2 phosphate [cytosol] -> D-Glucose 6-phosphate [cytosol] + 2 phosphate [periplasm] | several | - | - | -
D-Galactonate diffusion extracellular to periplasm | D-Galactonate [extracellular space] <-> D-Galactonate [periplasm] | several | - | - | -
D-galactonate transport via proton symport, reversible, periplasmatic | D-Galactonate [periplasm] + H+ [periplasm] <-> D-Galactonate [cytosol] + H+ [cytosol] | several | - | - | -
D-Galactarate diffusion extracellular to periplasm | D-Galactarate [extracellular space] <-> D-Galactarate [periplasm] | several | - | - | -
galactarate transport in via proton symport, periplasmatic | D-Galactarate [periplasm] + H+ [periplasm] <-> D-Galactarate [cytosol] + H+ [cytosol] | several | - | - | -
galactitol diffusion extracellular to periplasm | galactitol [extracellular space] <-> galactitol [periplasm] | several | - | - | -
Galactitol transport via PEP:Pyr PTS, periplasmatic | galactitol [periplasm] + Phosphoenolpyruvate [cytosol] -> Galactitol 1-phosphate [cytosol] + Pyruvate [cytosol] | several | - | - | -
galacturonate transport in via proton symport, periplasmatic | D-Galacturonate [cytosol] + H+ [cytosol] <-> D-Galacturonate [periplasm] + H+ [periplasm] | several | - | - | -
D-Galacturonate diffusion extracellular to periplasm | D-Galacturonate [extracellular space] <-> D-Galacturonate [periplasm] | several | - | - | -
D-Galactose diffusion extracellular to periplasm | D-Galactose [extracellular space] <-> D-Galactose [periplasm] | several | - | - | -
D-galactose transport via ABC system, periplasmatic | ATP [cytosol] + D-Galactose [periplasm] + H2O [cytosol] -> ADP [cytosol] + D-Galactose [cytosol] + H+ [cytosol] + phosphate [cytosol] | several | 3.6.3.17 | - | -
Galactose Transport (Uniport), periplasmatic | D-Galactose [periplasm] <-> D-Galactose [cytosol] | several | - | - | -
D-Galactose Transport via Proton Symport, periplasmatic | D-Galactose [periplasm] + 2 H+ [periplasm] -> D-Galactose [cytosol] + 2 H+ [cytosol] | several | - | - | -
D-Glucosamine diffusion extracellular to periplasm | D-Glucosamine [extracellular space] <-> D-Glucosamine [periplasm] | several | - | - | -
D-glucosamine transport via PEP:Pyr PTS, periplasmatic | D-Glucosamine [periplasm] + Phosphoenolpyruvate [cytosol] -> D-Glucosamine 6-phosphate [cytosol] + Pyruvate [cytosol] | several | - | - | -
gamma-butyrobetaine transport, periplasmatic | gamma-butyrobetaine [cytosol] -> gamma-butyrobetaine [periplasm] | several | - | - | -
glucuronide-conjugate of 3-methoxy-acetaminophen diffusion extracellular to periplasm | glucuronide-conjugate of 3-methoxy-acetaminophen [extracellular space] <-> glucuronide-conjugate of 3-methoxy-acetaminophen [periplasm] | several | - | - | -
Glucuronate transport in via proton symport glucuronide-conjugate of 3-methoxy-acetaminophen, periplasmatic | glucuronide-conjugate of 3-methoxy-acetaminophen [periplasm] + H+ [periplasm] -> glucuronide-conjugate of 3-methoxy-acetaminophen [cytosol] + H+ [cytosol] | several | - | - | -
D-gluconate diffusion extracellular to periplasm | D-gluconate [extracellular space] <-> D-gluconate [periplasm] | several | - | - | -
D-gluconate transport via proton symport, reversible, periplasmatic | D-gluconate [periplasm] + H+ [periplasm] <-> D-gluconate [cytosol] + H+ [cytosol] | several | - | - | -
D-glucarate(2-) diffusion extracellular to periplasm | D-glucarate(2-) [extracellular space] <-> D-glucarate(2-) [periplasm] | several | - | - | -
glucarate transport in via proton symport, periplasmatic | D-glucarate(2-) [periplasm] + H+ [periplasm] <-> D-glucarate(2-) [cytosol] + H+ [cytosol] | several | - | - | -
D-glucuronate diffusion extracellular to periplasm | D-glucuronate [extracellular space] <-> D-glucuronate [periplasm] | several | - | - | -
glucuronate transport in via proton symport, periplasmatic | D-glucuronate [periplasm] + H+ [periplasm] <-> D-glucuronate [cytosol] + H+ [cytosol] | several | - | - | -
D-glucose diffusion extracellular to periplasm | D-glucose [extracellular space] <-> D-glucose [periplasm] | several | - | - | -
D-glucose transport via ABC system, periplasmatic | ATP [cytosol] + D-glucose [periplasm] + H2O [cytosol] -> ADP [cytosol] + D-glucose [cytosol] + H+ [cytosol] + phosphate [cytosol] | several | 3.6.3.17 | - | -
D-glucose transport via PEP:Pyr PTS, periplasmatic | D-glucose [periplasm] + Phosphoenolpyruvate [cytosol] -> D-Glucose 6-phosphate [cytosol] + Pyruvate [cytosol] | several | - | - | -
L-glutamine diffusion extracellular to periplasm | L-glutamine [extracellular space] <-> L-glutamine [periplasm] | several | - | - | -
L-glutamine transport via ABC system, periplasmatic | ATP [cytosol] + L-glutamine [periplasm] + H2O [cytosol] -> ADP [cytosol] + L-glutamine [cytosol] + H+ [cytosol] + phosphate [cytosol] | several | 3.6.3.21 | - | -
L-glutamine reversible transport via proton symport, periplasmatic | L-glutamine [periplasm] + H+ [periplasm] <-> L-glutamine [cytosol] + H+ [cytosol] | several | - | - | -
Galantamine Glucuronide diffusion extracellular to periplasm | Galantamine Glucuronide [extracellular space] <-> Galantamine Glucuronide [periplasm] | several | - | - | -
Glucuronate transport in via proton symport Galantamine Glucuronide, periplasmatic | Galantamine Glucuronide [periplasm] + H+ [periplasm] -> Galantamine Glucuronide [cytosol] + H+ [cytosol] | several | - | - | -
beta-glucuronidase reaction product export Galantamine, periplasmatic | Galantamine [cytosol] -> Galantamine [periplasm] | several | - | - | -
Galantamine diffusion extracellular to periplasm | Galantamine [extracellular space] <-> Galantamine [periplasm] | several | - | - | -
L-glutamate diffusion extracellular to periplasm | L-glutamate [extracellular space] <-> L-glutamate [periplasm] | several | - | - | -
L-glutamate transport via ABC system, periplasmatic | ATP [cytosol] + L-glutamate [periplasm] + H2O [cytosol] -> ADP [cytosol] + L-glutamate [cytosol] + H+ [cytosol] + phosphate [cytosol] | several | 3.6.3.21 | - | -
L-glutamate transport in via proton symport, periplasmatic | L-glutamate [periplasm] + H+ [periplasm] -> L-glutamate [cytosol] + H+ [cytosol] | several | - | - | -

Subsystem: Transport, periplasmatic